One subsystem of Lactobacillus reuteri strain KLR3006 (Tjmoutinho/Lactobacillus), a genome-scale metabolic model of Limosilactobacillus reuteri: 7 reactions and 5 genes.
The model file names no subsystems; reactions are grouped by the subsystem or pathway that their identifiers have in BiGG, VMH, KEGG or MetaCyc, so a group may be only a fragment of its pathway.

1. rxn04723, EC 1.2.1.-
   H2O + NAD + 3-Methylsalicylaldehyde <=> NADH + 2 H+ + 3-Methylsalicylate  (cytosol)
   Genes: 1598_._307_._peg_._2023

2. (2-naphthyl)methanol:NAD+ oxidoreductase, EC 1.1.1.1
   NAD + (2-Naphthyl)methanol <=> NADH + H+ + 2-Naphthaldehyde  (cytosol)
   Genes: 1598_._307_._peg_._1131 or 1598_._307_._peg_._1162 or 1598_._307_._peg_._1210 or 1598_._307_._peg_._811

3. rxn04737, EC 1.2.1.-
   H2O + NAD + 2-Naphthaldehyde <=> NADH + 2 H+ + 2-Naphthoic acid  (cytosol)
   Genes: 1598_._307_._peg_._2023

4. salicylaldehyde:NAD+ oxidoreductase, EC 1.2.1.-, 1.2.1.65
   H2O + NAD + Salicylaldehyde <=> NADH + 2 H+ + SALC  (cytosol)
   Genes: 1598_._307_._peg_._2023

5. 1-hydroxymethylnaphthalene:NAD+ oxidoreductase, EC 1.1.1.1
   NAD + 1-Naphthalenemethanol <=> NADH + H+ + 1-Naphthaldehyde  (cytosol)
   Genes: 1598_._307_._peg_._1131 or 1598_._307_._peg_._1162 or 1598_._307_._peg_._1210 or 1598_._307_._peg_._811

6. rxn04727, EC 1.2.1.-
   H2O + NAD + 1-Naphthaldehyde <=> NADH + 2 H+ + 1-Naphthoic acid  (cytosol)
   Genes: 1598_._307_._peg_._2023

7. rxn04744, EC 1.2.1.-
   H2O + NAD + 4-Hydroxymethylsalicylaldehyde <=> NADH + 2 H+ + 4-Hydroxymethylsalicylate  (cytosol)
   Genes: 1598_._307_._peg_._2023

Genes: 1598_._307_._peg_._2023, 1598_._307_._peg_._1131, 1598_._307_._peg_._1162, 1598_._307_._peg_._1210, 1598_._307_._peg_._811

Subsystem: Naphthalene degradation